Cardiolipin Biosynthesis CL(18:1(9Z)/20:2(11Z,14Z)/22:6(4Z,7Z,10Z,13Z,16Z,19Z)/18:2(9Z,12Z)) (SMP0292769)

Organism: Mus musculus
Category: Metabolite Pathway / Metabolic

Description:
Cardiolipin (CL) is an important component of the inner mitochondrial membrane where it constitutes about 20% of the total lipid composition. It is essential for the optimal function of numerous enzymes that are involved in mitochondrial energy metabolism (Wikipedia). Cardiolipin biosynthesis occurs mainly in the mitochondria, but there also exists an alternative synthesis route for CDP-diacylglycerol that takes place in the endoplasmic reticulum. This second route may supplement this pathway. All membrane-localized enzymes are coloured dark green in the image. First, dihydroxyacetone phosphate (or glycerone phosphate) from glycolysis is used by the cytosolic enzyme glycerol-3-phosphate dehydrogenase [NAD(+)] to synthesize sn-glycerol 3-phosphate. Second, the mitochondrial outer membrane enzyme glycerol-3-phosphate acyltransferase esterifies an acyl-group to the sn-1 position of sn-glycerol 3-phosphate to form 1-acyl-sn-glycerol 3-phosphate (lysophosphatidic acid or LPA). Third, the enzyme 1-acyl-sn-glycerol-3-phosphate acyltransferase converts LPA into phosphatidic acid (PA or 1,2-diacyl-sn-glycerol 3-phosphate) by esterifying an acyl-group to the sn-2 position of the glycerol backbone. PA is then transferred to the inner mitochondrial membrane to continue cardiolipin synthesis. Fourth, magnesium-dependent phosphatidate cytidylyltransferase catalyzes the conversion of PA into CDP-diacylglycerol. Fifth, CDP-diacylglycerol--glycerol-3-phosphate 3-phosphatidyltransferase synthesizes phosphatidylglycerophosphate (PGP). Sixth, phosphatidylglycerophosphatase and protein-tyrosine phosphatase dephosphorylates PGP to form phosphatidylglycerol (PG). Last, cardiolipin synthase catalyzes the synthesis of cardiolipin by transferring a phosphatidyl group from a second CDP-diacylglycerol to PG. It requires a divalent metal cation cofactor.

Proteins:
Glycerol-3-phosphate dehydrogenase [NAD(+)], cytoplasmic (Gpd1, P13707); Glycerol-3-phosphate dehydrogenase [NAD(+)], cytoplasmic (Gpd1, Q5DTS5); 1-Acyl-sn-glycerol-3-phosphate acyltransferase epsilon (Agpat5, Q9D1E8); 1-acyl-sn-glycerol-3-phosphate acyltransferase epsilon (Agpat5, Q8CGN6); Phosphatidate cytidylyltransferase 2 (Cds2, Q99L43); Phosphatidate cytidylyltransferase 2 (Cds2, Q6NSU1); CDP-diacylglycerol--glycerol-3-phosphate 3-phosphatidyltransferase, mitochondrial (Pgs1, Q8BHF7); CDP-diacylglycerol--glycerol-3-phosphate 3-phosphatidyltransferase, mitochondrial (Pgs1, Q8R4R7); Phosphatidylglycerophosphatase and protein-tyrosine phosphatase 1 (Ptpmt1, Q66GT5); Phosphatidylglycerophosphatase and protein-tyrosine phosphatase 1 (Ptpmt1, Q9D622); Glycerol-3-phosphate acyltransferase; Cardiolipin synthase

Genes in the diagram:
Gpam, Crls1

Metabolites:
CDP-DG(22:6(4Z,7Z,10Z,13Z,16Z,19Z)/18:2(9Z,12Z)); Coenzyme A; Cytidine monophosphate; Cytidine triphosphate; Dihydroxyacetone phosphate; Eicosadienoyl-CoA; Glycerol 3-phosphate; Hydrogen Ion; LysoPA(18:1(9Z)/0:0); NAD; NADH; Oleoyl-CoA; PA(18:1(9Z)/20:2(11Z,14Z)); PG(16:0/16:0); Phosphate; Pyrophosphate; Water

Reactions among these elements:
1. Dihydroxyacetone phosphate + NADH => Glycerol 3-phosphate + NAD; catalyst: Glycerol-3-phosphate dehydrogenase [NAD(+)], cytoplasmic (Gpd1)
2. Oleoyl-CoA + Glycerol 3-phosphate => Coenzyme A + LysoPA(18:1(9Z)/0:0); catalyst: Glycerol-3-phosphate acyltransferase (Gpam), glycerol-3-phosphate acyltransferase
3. LysoPA(18:1(9Z)/0:0) + Eicosadienoyl-CoA => Coenzyme A + PA(18:1(9Z)/20:2(11Z,14Z)); catalyst: 1-Acyl-sn-glycerol-3-phosphate acyltransferase epsilon

References:
PMID 3027100, PMID 3755721, PMID 3015943, PMID 1721057, PMID 16682971, PMID 16141072